Cardiolipin Biosynthesis CL(8:0/14:0/i-21:0/a-25:0) (SMP0674942)

Organism: Rattus norvegicus
Category: Metabolite Pathway / Metabolic
Propagated by homology from SMP0230497

Description:
Cardiolipin (CL) is an important component of the inner mitochondrial membrane where it constitutes about 20% of the total lipid composition. It is essential for the optimal function of numerous enzymes that are involved in mitochondrial energy metabolism (Wikipedia). Cardiolipin biosynthesis occurs mainly in the mitochondria, but there also exists an alternative synthesis route for CDP-diacylglycerol that takes place in the endoplasmic reticulum. This second route may supplement this pathway. All membrane-localized enzymes are coloured dark green in the image. First, dihydroxyacetone phosphate (or glycerone phosphate) from glycolysis is used by the cytosolic enzyme glycerol-3-phosphate dehydrogenase [NAD(+)] to synthesize sn-glycerol 3-phosphate. Second, the mitochondrial outer membrane enzyme glycerol-3-phosphate acyltransferase esterifies an acyl-group to the sn-1 position of sn-glycerol 3-phosphate to form 1-acyl-sn-glycerol 3-phosphate (lysophosphatidic acid or LPA). Third, the enzyme 1-acyl-sn-glycerol-3-phosphate acyltransferase converts LPA into phosphatidic acid (PA or 1,2-diacyl-sn-glycerol 3-phosphate) by esterifying an acyl-group to the sn-2 position of the glycerol backbone. PA is then transferred to the inner mitochondrial membrane to continue cardiolipin synthesis. Fourth, magnesium-dependent phosphatidate cytidylyltransferase catalyzes the conversion of PA into CDP-diacylglycerol. Fifth, CDP-diacylglycerol--glycerol-3-phosphate 3-phosphatidyltransferase synthesizes phosphatidylglycerophosphate (PGP). Sixth, phosphatidylglycerophosphatase and protein-tyrosine phosphatase dephosphorylates PGP to form phosphatidylglycerol (PG). Last, cardiolipin synthase catalyzes the synthesis of cardiolipin by transferring a phosphatidyl group from a second CDP-diacylglycerol to PG. It requires a divalent metal cation cofactor.

References:
PMID 15057822, PMID 22673903, PMID 15489334, PMID 15632090